AGORA2 Escherichia coli O103H2 str 12009: Tyrosine metabolism
Organism: Escherichia coli O103H2 str 12009
19 reactions and 29 genes.

- 3,4-Dihydroxymandelaldehyde + H+ + NADH ⇌ 3,4-Dihydroxyphenylethyleneglycol + NAD+ in the cytosol. 3, 4-Dihydroxyphenylethyleneglycol:NAD+ Oxidoreductase (EC 1.1.1.1), encoded by ECO103_RS08450 or ECO103_RS24585 or WP_000855625.1 or ECO103_RS26850 or ECO103_RS01605 or ECO103_RS07085 or WP_000737339.1. Rhea 31150; KEGG R04880; MetaNetX MNXR94833.
- 3-Hydroxyphenylacetate + H+ + NADH + O2 → (3,4-dihydroxyphenyl)acetate + H2O + NAD+ in the cytosol. 3-Hydroxyphenylacetate,NADH:oxygen oxidoreductase (3-hydroxylating) (EC 1.14.13.3), encoded by ECO103_RS27235. MetaNetX MNXR15304.
- (3,4-dihydroxyphenyl)acetate + O2 → 5-Carboxymethyl-2-hydroxymuconate semialdehyde + H+ in the cytosol. 3,4-dihydroxyphenylacetate 2,3-dioxygenase (EC 1.13.11.15), encoded by (ECO103_RS27265 or WP_000516990.1) or (ECO103_RS27265 or WP_000516990.1). MetaNetX MNXR56777.
- 5-Carboxymethyl-2-hydroxymuconate semialdehyde + H2O + NAD+ → 5-Carboxymethyl-2-hydroxymuconate + 2 H+ + NADH in the cytosol. 4 carboxy 2 hydroxymuconate 6 semialdehyde dehydrogenase (EC 1.1.1.312), encoded by WP_000757512.1 or ECO103_RS27270. MetaNetX MNXR56603.
- 5-Carboxymethyl-2-hydroxymuconate ⇌ 5-Carboxy-2-oxohept-3-enedioate in the cytosol. 5 carboxymethyl 2 hydroxymuconate delta isomerase (EC 5.3.3.10), encoded by ECO103_RS27260. MetaNetX MNXR81415.
- 5-Carboxy-2-oxohept-3-enedioate + H+ → 2-Hydroxyhepta-2-4-dienedioate + CO2 in the cytosol. 5 carboxy 2 oxohept 3 enedioate decarboxylation (EC 4.1.1.68), encoded by ECO103_RS27275. MetaNetX MNXR85217.
- 2-Hydroxyhepta-2-4-dienedioate ⇌ 2-Oxohept-3-ene-1,7-dioate in the cytosol. 2-hydroxyhepta-2,4-diene-1,7-dioate isomerase (EC 4.1.1.68), encoded by ECO103_RS27275 or WP_000679095.1. MetaNetX MNXR85184.
- 2-Oxohept-3-ene-1,7-dioate + H2O → 2,4-Dihydroxyhept-2-enedioate in the cytosol. 2-oxo-hept-3-ene-1,7-dioate hydratase (EC 4.2.1.-), encoded by ECO103_RS27255 or WP_000459750.1. MetaNetX MNXR83522.
- 2,4-Dihydroxyhept-2-enedioate → Pyruvate + Succinic semialdehyde in the cytosol. 2,4-dihydroxyhept-2-ene-1,7-dioic acid aldolase (EC 4.1.2.52), encoded by ECO103_RS27250. MetaNetX MNXR59271.
- 4-hydroxyphenylacetate + H+ + NADH + O2 → (3,4-dihydroxyphenyl)acetate + H2O + NAD+ in the cytosol. 4-hydroxyphenylacetate,nadh[c]:oxygen oxidoreductase (3-hydroxylating) (EC 1.14.13.3), encoded by ECO103_RS27235. MetaNetX MNXR72011.
- L-Arogenate + NAD+ ⇌ CO2 + NADH + L-tyrosine in the cytosol. Arogenate dehydrogenase (NAD+) (EC 1.3.1.43), encoded by 585395.4.3317_10_23.peg. MetaNetX MNXR7251.
- S-Adenosyl-L-methionine + NADPH + L-tyrosine ⇌ 5-Deoxyadenosine + H+ + Iminoglycine + L-methionine + NADP+ + p-Cresol in the cytosol. 2-iminoacetate synthase, encoded by 585395.4.4965.peg.
- 2-Oxoglutarate + L-tyrosine ⇌ 3-(4-hydroxyphenyl)pyruvate + L-glutamate in the cytosol. Tyrosine Transaminase (EC 2.6.1.1, 2.6.1.5, 2.6.1.57, 2.6.1.9), encoded by 585395.4.1025_21.peg or 585395.4.2616_20.peg or 585395.4.5039_16.peg. KEGG R00734; MetaNetX MNXR105000.
- 3-(4-hydroxyphenyl)pyruvate + O2 → CO2 + homogentisate in the cytosol. 4-Hydroxyphenylpyruvate:Oxygen Oxidoreductase (EC 1.13.11.27), encoded by ECO103_RS26550 or ECO103_RS26550. Rhea 16192; KEGG R02521; MetaNetX MNXR94843.
- Maleylpyruvate ⇌ 3-Fumarylpyruvate in the cytosol. 3-Maleylpyruvate cis-trans-isomerase, encoded by WP_000969363.1 or WP_000861334.1.
- NAD+ + Prephenate → 3-(4-hydroxyphenyl)pyruvate + CO2 + NADH in the cytosol. prephenate dehydrogenase (EC 1.3.1.12), encoded by 585395.4.3317_10_23.peg. MetaNetX MNXR4402.
- NADP+ + Prephenate → 3-(4-hydroxyphenyl)pyruvate + CO2 + NADPH in the cytosol. PrephenateNADP+ oxidoreductase(decarboxylating) (EC 1.3.1.13), encoded by ECO103_RS16725. MetaNetX MNXR4403.
- ATP + H+ + Protein tyrosine ⇌ Protein Tyrosine Phosphate + ADP in the cytosol. ATP:[protein]-L-tyrosine O-phosphotransferase (receptor-type), encoded by WP_000577252.1.
- H2O + O2 + Tyramine → (4-hydroxyphenyl)acetaldehyde + Hydrogen peroxide + Ammonium in the cytosol. Tyramine:Oxygen Oxidoreductase (Deaminating) (Flavin-Containing) (Cytosol) (EC 1.4.3.21, 1.4.3.4, 1.4.9.2, 1.4.99.4), encoded by ECO103_RS08000. KEGG R02382; MetaNetX MNXR104996.